Lysine metabolism in Streptococcus agalactiae STIR CD 28
Subsystem of AGORA2 Streptococcus agalactiae STIR CD 28, a genome-scale metabolic model of Streptococcus agalactiae STIR CD 28, version 2.01. It holds 5 reactions and 4 genes.

reaction | equation | compartment | EC | gene rule | PMID
Lysine biosynthesis AAA pathway 2/AcetylCoA to Lysine | N2-Acetyl-L-aminoadipyl-delta-phosphate + NADPH => N2-Acetyl-L-aminoadipate semialdehyde + NADP+ + phosphate | cytosol | - | WP_000542450.1 or SAG0132_RS111365 | -
N2-(D-1-carboxylethyl)-L-lysine:NADP+ oxidoreductase (L-lysine-forming) | H2O + Lysopine + NADP+ <=> H+ + L-lysine + NADPH + Pyruvate | cytosol | - | WP_001865901.1 or SAG0132_RS115485 | -
dihydrodipicolinate synthase | L-Aspartate 4-semialdehyde + Pyruvate => 2,3-Dihydrodipicolinate + 2 H2O + H+ | cytosol | 4.3.3.7 | - | -
dihydrodipicolinate reductase (NADPH) | 2,3-Dihydrodipicolinate + H+ + NADPH => NADP+ + 2,3,4,5-Tetrahydrodipicolinate | cytosol | 1.3.1.26 | - | -
2,3,4,5-Tetrahydrodipicolinate conversion to L-2-Amino-6-oxopimelate (spontaneous) | H2O + H+ + 2,3,4,5-Tetrahydrodipicolinate => L-2-Amino-6-oxopimelate | cytosol | - | - | -